Central Metabolism in an organism or community that the file does not name
Subsystem of SRR9275404.asm1 (Gibbons-Lab/2021_microbiome_course_data), a genome-scale metabolic model of an organism or community that the file does not name. It holds 7 reactions and 8 genes.
The model file names no subsystems; reactions are grouped by the subsystem or pathway that their identifiers have in BiGG, VMH, KEGG or MetaCyc, so a group may be only a fragment of its pathway.

- 3-Hydroxypropanal + H+ + NADH <-> 1,3-Propanediol + NAD+ in the cytosol. 1,3-propanediol dehydrogenase (EC 1.1.1.202), encoded by k141_49_52.
- Butanoyl-CoA <-> Isobutyryl-CoA in the cytosol. Isobutyryl-CoA mutase (EC 5.4.99.13), encoded by k141_55_45.
- Myo-Inositol + NAD+ -> 2-Inosose + H+ + NADH in the cytosol. Inositol 2-dehydrogenase (EC 1.1.1.18), no gene assigned.
- Acetoacetate + Succinyl-CoA <-> Acetoacetyl-CoA + Succinate in the cytosol. 3-oxoacid CoA-transferase (Succinyl-CoA: acetoacetate) (EC 2.8.3.5), encoded by k141_19_13.
- 2 H+ [periplasm] + Menaquinone 8 [cytosol] + Succinate [cytosol] -> Fumarate [cytosol] + 2 H+ [cytosol] + Menaquinol 8 [cytosol]. Fumarate reductase / succinate dehydrogenase (irreversible) (periplasmic, membrane potential dissipating), encoded by k141_19_60 or (k141_49_63 and k141_49_64 and k141_49_65).
- ATP + Phosphate + Pyruvate -> AMP + H+ + Phosphoenolpyruvate + Diphosphate in the cytosol. Pyruvate,phosphate dikinase. (EC 2.7.9.1), encoded by k141_134_54.
- Vinylacetyl-CoA <-> Crotonoyl-CoA in the cytosol. Vinylacetyl-CoA Delta-isomerase (EC 5.3.3.3), no gene assigned.